One subsystem of blankName (saracardoso/Metabolic_Models), a genome-scale metabolic model of Homo sapiens: 4034 reactions and 586 genes (part 18 of 22).

3213. De-Fuc Form of Pa6 (W/O Peptide Linkage) Transport, Lysosome to Extracellular
   de-Fuc form of PA6 (wo peptide linkage) [extracellular] <=> de-Fuc form of PA6 (wo peptide linkage) [cytosol]
   Evidence: PMID 25901891

3214. Stn_Antigen (Mucin O-Glycan) Export
   sialyl-Tn antigen [Golgi apparatus] => sialyl-Tn antigen [extracellular]
   Evidence: PMID 25901891

3215. Transport of F1Alpha, Lysosomal, EC 6.2.1.2
   F1alpha [extracellular] <=> F1alpha [lysosome]

3216. Transport of F1Alpha, Golgi Apparatus
   F1alpha [extracellular] => F1alpha [Golgi apparatus] Closed in the default model.

3217. MAR08259
   F1alpha [Golgi apparatus] => F1alpha [lysosome]
   MetaNetX MNXR99085 Closed in the default model.

3218. Transport of gncore  1, Golgi Apparatus
   glcnac-alpha-1,4-core 1 [Golgi apparatus] => glcnac-alpha-1,4-core 1 [cytosol] Closed in the default model.

3219. Extracellular Transport of gncore  1
   glcnac-alpha-1,4-core 1 [cytosol] => glcnac-alpha-1,4-core 1 [extracellular] Closed in the default model.

3220. Transport of 3-(4-Hydroxyphenyl)Lactate, Mitochondrial
   4-hydroxyphenyllactate [cytosol] + H+ [cytosol] => H+ [mitochondria] + 4-hydroxyphenyllactate [mitochondria] Closed in the default model.

3221. Transport of 3-Hydroxy-Isobutyrate, Mitochondrial
   3-hydroxyisobutyrate [mitochondria] => 3-hydroxyisobutyrate [cytosol]

3222. Transport of 3-Hydroxy-2-Methylpropanoate, Diffusion, EC 3.1.1.4
   3-hydroxyisobutyrate [cytosol] <=> 3-hydroxyisobutyrate [extracellular]

3223. Transport of 3-Hydroxypropionate, Mitochondrial
   hydracrylate [cytosol] <=> hydracrylate [mitochondria]

3224. Transport of N-Acetyl-L-Glutamate, Mitochondrial, EC 6.2.1.2
   N-acetyl-L-glutamate [cytosol] => N-acetyl-L-glutamate [mitochondria] Closed in the default model.

3225. Transport of L-Homoserine, Mitochondrial
   homoserine [mitochondria] => homoserine [cytosol] Closed in the default model.

3226. Transport of Phosphatidyl Glycerol Phosphate, Mitochondrial, EC 6.2.1.2
   PGP-CL pool [mitochondria] => PGP-CL pool [cytosol] Closed in the default model.

3227. Transport of O-Methylhippurate, Extracellular
   O-methylhippurate [cytosol] <=> O-methylhippurate [extracellular]
   Evidence: PMID 4436409

3228. Transport of Prostaglandin E2, Endoplasmatic Reticulum, EC 6.2.1.2
   prostaglandin E2 [endoplasmic reticulum] => prostaglandin E2 [cytosol]
   Rhea 50987, 50984 Closed in the default model.

3229. Transport of Prostaglandin E2, Mitochondrial
   prostaglandin E2 [mitochondria] => prostaglandin E2 [cytosol]
   Rhea 50987, 50984 Closed in the default model.

3230. Transport of 5Alpha-Cholest-7-En-3Beta-Ol, Endoplasmatic Reticulum
   lathosterol [cytosol] <=> lathosterol [endoplasmic reticulum]

3231. Transport of Phosphatidylglycerol, Endoplasmatic Reticulum
   PG-CL pool [mitochondria] => PG-CL pool [cytosol] Closed in the default model.

3232. Phosphatidylglycerol Transport, EC 3.1.3.18
   PG-CL pool [extracellular] <=> PG-CL pool [cytosol]
   Evidence: PMID 2164460, 6290284
   MetaNetX MNXR102544

3233. Phosphatidylglycerol Transport by ABCa3
   ATP [cytosol] + H2O [cytosol] + PG-CL pool [cytosol] => ADP [cytosol] + H+ [cytosol] + Pi [cytosol] + PG-CL pool [extracellular]
   Genes: ABCA3 Closed in the default model.

3234. Transport of Phosphorylase-Limit Dextrin
   glycogenin G4G4 [cytosol] <=> glycogenin G4G4 [extracellular]

3235. Transport of 3Alpha, 7Alpha-Dihydroxy-5Beta-Cholestanate, Active Transport
   3alpha,7alpha-dihydroxy-5beta-cholestanate [cytosol] + ATP [cytosol] + H2O [cytosol] => ADP [cytosol] + H+ [cytosol] + Pi [cytosol] + 3alpha,7alpha-dihydroxy-5beta-cholestanate [extracellular]
   Genes: ABCB11 or ABCC3 or ABCC11
   Evidence: PMID 19498215 Closed in the default model.

3236. Transport of 3Alpha, 7Alpha-Dihydroxy-5Beta-Cholestanate, Sodium Symport
   3alpha,7alpha-dihydroxy-5beta-cholestanate [cytosol] + Na+ [cytosol] <=> Na+ [extracellular] + 3alpha,7alpha-dihydroxy-5beta-cholestanate [extracellular]
   Genes: SLC10A1
   Evidence: PMID 19498215

3237. Transport of 3Alpha, 7Alpha, 12Alpha-Trihydroxy-5Beta-Cholestanoate, Active Transport
   3alpha,7alpha,12alpha-trihydroxy-5beta-cholestanate [cytosol] + ATP [cytosol] + H2O [cytosol] => ADP [cytosol] + H+ [cytosol] + Pi [cytosol] + 3alpha,7alpha,12alpha-trihydroxy-5beta-cholestanate [extracellular]
   Genes: ABCB11 or ABCC3 or ABCC11
   Evidence: PMID 19498215 Closed in the default model.

3238. Transport of 3Alpha, 7Alpha, 12Alpha-Trihydroxy-5Beta-Cholestanoate, Sodium Symport
   3alpha,7alpha,12alpha-trihydroxy-5beta-cholestanate [cytosol] + Na+ [cytosol] <=> Na+ [extracellular] + 3alpha,7alpha,12alpha-trihydroxy-5beta-cholestanate [extracellular]
   Genes: SLC10A1
   Evidence: PMID 19498215

3239. Transport of 5Beta-Cholestane-3Alpha, 7Alpha, 26-Triol, Active Transport
   5beta-cholestane-3alpha,7alpha,26-triol [cytosol] + ATP [cytosol] + H2O [cytosol] => ADP [cytosol] + H+ [cytosol] + Pi [cytosol] + 5beta-cholestane-3alpha,7alpha,26-triol [extracellular]
   Genes: ABCB11 or ABCC3 or ABCC11
   Evidence: PMID 19498215 Closed in the default model.

3240. Transport of 5Beta-Cholestane-3Alpha, 7Alpha, 26-Triol, Sodium Symport
   5beta-cholestane-3alpha,7alpha,26-triol [cytosol] + Na+ [cytosol] => Na+ [extracellular] + 5beta-cholestane-3alpha,7alpha,26-triol [extracellular]
   Genes: SLC10A1
   Evidence: PMID 19498215 Closed in the default model.

3241. Transport of 7-Ketolithocholate, Active Transport
   ATP [cytosol] + H2O [cytosol] + 7-Ketolithocholate [cytosol] => ADP [cytosol] + H+ [cytosol] + Pi [cytosol] + 7-Ketolithocholate [extracellular]
   Genes: ABCB11 or ABCC3 or ABCC11
   Evidence: PMID 19498215 Closed in the default model.

3242. Transport of 7-Ketolithocholate, Sodium Symport
   Na+ [cytosol] + 7-Ketolithocholate [cytosol] <=> Na+ [extracellular] + 7-Ketolithocholate [extracellular]
   Genes: SLC10A1
   Evidence: PMID 19498215

3243. Transport of Glycylleucine by the Apical Pept1 Amino Acid Transporters
   H+ [extracellular] + Glycylleucine [extracellular] => H+ [cytosol] + Glycylleucine [cytosol]
   Genes: SLC15A1
   Evidence: PMID 7858848, 14965252, 14977407, 10330047
   MetaNetX MNXR100350

3244. Transport of Phenylpyruvate via Proton Symport
   H+ [extracellular] + phenylpyruvate [extracellular] <=> H+ [cytosol] + phenylpyruvate [cytosol]
   Genes: SLC16A7 or SLC16A3 or SLC16A1
   Evidence: PMID 4418160

3245. Transport of Phenylpyruvate via Proton Symport, Mitochondrial
   H+ [mitochondria] + phenylpyruvate [mitochondria] <=> H+ [cytosol] + phenylpyruvate [cytosol]
   Genes: MPC1 and MPC2
   Evidence: PMID 22883228, 25748677

3246. Transport 3-Methoxy-4-Hydroxymandelate, Extracellular
   vanillylmandelate [cytosol] => vanillylmandelate [extracellular]
   Evidence: PMID 15317907

3247. Transport of Glyoxylate, Extracellular
   glyoxalate [cytosol] => glyoxalate [extracellular]
   Evidence: PMID 17055076, 23966945
   MetaNetX MNXR100306

3248. 2-Methylbutyrylglycine Transport, Mitochondrial
   2-methylbutyrylglycine [mitochondria] => 2-methylbutyrylglycine [cytosol] Closed in the default model.

3249. 3-Methyl-Crotonyl-Glycine Transport, Mitochondrial
   3-methylcrotonoylglycine [mitochondria] => 3-methylcrotonoylglycine [cytosol] Closed in the default model.

3250. Isovalerylglycine Transport, Mitochondrial
   isovalerylglycine [mitochondria] => isovalerylglycine [cytosol]

3251. Transport of N-Acetyl-Tyrosine into Cytosol
   N-Acetyl-Tyrosine [mitochondria] => N-Acetyl-Tyrosine [cytosol]
   Evidence: PMID 7705801, 2507878, 11005799 Closed in the default model.

3252. Secretion of N-Acetyl-Tyrosine
   N-Acetyl-Tyrosine [cytosol] => N-Acetyl-Tyrosine [extracellular]
   Evidence: PMID 7705801, 2507878, 11005799 Closed in the default model.

3253. Transport of Succinylacetone
   Succinylacetone [cytosol] => Succinylacetone [extracellular]

3254. Transport of Acetyl-Vanilalanine
   N-Acetylvanilalanine [mitochondria] => N-Acetylvanilalanine [cytosol] Closed in the default model.

3255. Secretion of Acetyl-Vanilalanine
   N-Acetylvanilalanine [cytosol] => N-Acetylvanilalanine [extracellular] Closed in the default model.

3256. Secretion of Vanil-Lactate
   Vanil-Lactate [cytosol] => Vanil-Lactate [extracellular] Closed in the default model.

3257. Transport of 2-Hydroxy-3-Methyl-Valerate
   2-Hydroxy-3-Methyl-Valerate [cytosol] => 2-Hydroxy-3-Methyl-Valerate [extracellular] Closed in the default model.

3258. Transport of 2-Hydroxy-Isovalerate
   2-Hydroxy-Isovalerate [cytosol] <=> 2-Hydroxy-Isovalerate [extracellular]

3259. Transport of 2-Methyl-3-Hydroxy-Butyrate, Mitochondrial
   2-Methyl-3-Hydroxy-Butyrate [mitochondria] => 2-Methyl-3-Hydroxy-Butyrate [cytosol] Closed in the default model.

3260. Transport of 2-Methyl-3-Hydroxy-Butyrate, Extracellular
   2-Methyl-3-Hydroxy-Butyrate [cytosol] => 2-Methyl-3-Hydroxy-Butyrate [extracellular] Closed in the default model.

3261. Transport of 2-Methyl-3-Oxo-Valerate, Mitochondrial
   2-Methyl-3-Oxo-Valerate [mitochondria] => 2-Methyl-3-Oxo-Valerate [cytosol]

3262. Transport of 2-Methyl-3-Hydroxy-Valerate
   2-Methyl-3-Hydroxy-Valerate [cytosol] => 2-Methyl-3-Hydroxy-Valerate [extracellular]

3263. Transport of 3-Hydroxy-3-Methyl-Glutarate
   3-Hydroxy-3-Methyl-Glutarate [cytosol] => 3-Hydroxy-3-Methyl-Glutarate [extracellular]

3264. Transport of 3-Methyl-Glutaconate, Mitochondrial
   3-Methyl-Glutaconate [mitochondria] => 3-Methyl-Glutaconate [cytosol] Closed in the default model.

3265. Transport of 3-Methyl-Glutaconate, Extracellular
   3-Methyl-Glutaconate [cytosol] => 3-Methyl-Glutaconate [extracellular] Closed in the default model.

3266. Transport of 3-Methyl-Glutarate
   3-Methyl-Glutarate [cytosol] => 3-Methyl-Glutarate [extracellular] Closed in the default model.

3267. Transport of Propionyl-Glycine, Mitochondrial
   Propionyl-Glycine [mitochondria] => Propionyl-Glycine [cytosol] Closed in the default model.

3268. Transport of Propionyl-Glycine, Extracellular
   Propionyl-Glycine [cytosol] => Propionyl-Glycine [extracellular] Closed in the default model.

3269. Transport of Mevalonate-Lactone
   Mevalonate-Lactone [cytosol] => Mevalonate-Lactone [extracellular]
   Evidence: PMID 11522061 Closed in the default model.

3270. Transport of Tiglylglycine, Mitochondrial
   Tiglyl Glycine [mitochondria] => Tiglyl Glycine [cytosol] Closed in the default model.

3271. Transport of Tiglylglycine, Extracellular
   Tiglyl Glycine [cytosol] => Tiglyl Glycine [extracellular] Closed in the default model.

3272. Transport of 3-Hydroxy-Glutarate, Mitochondrial
   3-Hydroxy-Glutarate [mitochondria] => 3-Hydroxy-Glutarate [cytosol]
   Evidence: PMID 16573641, 18348873, 16111821

3273. Transport of 3-Hydroxy-Glutarate, Extracellular
   3-Hydroxy-Glutarate [cytosol] => 3-Hydroxy-Glutarate [extracellular]
   Evidence: PMID 16573641, 18348873, 16111821 Closed in the default model.

3274. Transport of Glutaconate, Mitochondrial
   Glutaconate [mitochondria] => Glutaconate [cytosol]
   Evidence: PMID 15922108 Closed in the default model.

3275. Transport of Glutaconate, Extracellular
   Glutaconate [cytosol] => Glutaconate [extracellular]
   Evidence: PMID 15922108 Closed in the default model.

3276. Transport of 3-Hydroxy-Isovalerate, Mitochondrial
   3-Hydroxyisovaleric Acid [mitochondria] => 3-Hydroxyisovaleric Acid [cytosol]
   Evidence: PMID 4684367, 7116632 Closed in the default model.

3277. Transport of 3-Hydroxy-Isovalerate, Extracellular
   3-Hydroxyisovaleric Acid [cytosol] => 3-Hydroxyisovaleric Acid [extracellular]
   Evidence: PMID 4684367, 7116632 Closed in the default model.

3278. Transport of 3-Hydroxy-Adipate, Peroxisomal
   3-Hydroxy-Adipate [peroxisome] => 3-Hydroxy-Adipate [cytosol]
   Evidence: PMID 2739576 Closed in the default model.

3279. Transport of 3-Hydroxy-Adipate, Extracellular
   3-Hydroxy-Adipate [cytosol] => 3-Hydroxy-Adipate [extracellular]
   Evidence: PMID 2739576 Closed in the default model.

3280. Transportof 3-Hydroxy-Sebacic Acid, Peroxisomal
   3-Hydroxy-Sebacic Acid [peroxisome] => 3-Hydroxy-Sebacic Acid [cytosol]
   Evidence: PMID 8295400, 14708889, 1444166 Closed in the default model.

3281. Transport of 3-Hydroxy-Sebacic Acid, Extracellular, EC 2.3.1.1
   3-Hydroxy-Sebacic Acid [cytosol] => 3-Hydroxy-Sebacic Acid [extracellular]
   Evidence: PMID 8295400, 14708889, 1444166 Closed in the default model.

3282. Transport of 3-Hydoxy-Suberic Acid, Peroxisomal
   3-Hydoxy-Suberic Acid [peroxisome] => 3-Hydoxy-Suberic Acid [cytosol]
   Evidence: PMID 2001377 Closed in the default model.

3283. Transport of 3-Hydoxy-Suberic Acid, Extracellular
   3-Hydoxy-Suberic Acid [cytosol] => 3-Hydoxy-Suberic Acid [extracellular]
   Evidence: PMID 2001377 Closed in the default model.

3284. Transport of 5-Hydroxy-Hexanoate, Extracellular, EC 2.6.1.2
   5-Hydroxyhexanoic Acid [cytosol] => 5-Hydroxyhexanoic Acid [extracellular]
   Evidence: PMID 8371066 Closed in the default model.

3285. Transport of 7-Hydroxy-Octanoate, Extracellular
   7-Hydroxy-Octanoate [cytosol] => 7-Hydroxy-Octanoate [extracellular]
   Evidence: PMID 8799296, 2094705 Closed in the default model.

3286. Transport of Ethylmalonic Acid
   Ethylmalonic Acid [cytosol] => Ethylmalonic Acid [extracellular]
   Evidence: PMID 500826, 8283379, 22133302, 8725270 Closed in the default model.

3287. Transport of Hexanoyl-Glycine
   Hexanoyl-Glycine [cytosol] => Hexanoyl-Glycine [extracellular]
   Evidence: PMID 500826, 8283379, 22133302, 8725270 Closed in the default model.

3288. Transport of Methyl-Succinate
   Methyl-Succinate [cytosol] => Methyl-Succinate [extracellular]
   Evidence: PMID 8799296, 2094705 Closed in the default model.

3289. Transport of Suberyl-Glycine
   Suberyl-Glycine [cytosol] => Suberyl-Glycine [extracellular]
   Evidence: PMID 2775902, 947635 Closed in the default model.

3290. Transport of 4-Hydroxy-Butyrate, Mitochondrial
   4-Hydroxy-Butyrate [mitochondria] => 4-Hydroxy-Butyrate [cytosol]
   Evidence: PMID 9553943, 3126356

3291. Transport of 4-Hydroxy-Butyrate, Extracellular
   4-Hydroxy-Butyrate [cytosol] => 4-Hydroxy-Butyrate [extracellular]
   Evidence: PMID 9553943, 3126356

3292. 1-Alkyl 2-Acylglycerol 3-Phosphocholine Transport, EC 3.6.3.44, 3.6.3.1
   1-alkyl-2-lysoglycerol-3-phosphocholine [cytosol] + ATP [cytosol] + H2O [cytosol] => 1-alkyl-2-lysoglycerol-3-phosphocholine [extracellular] + ADP [cytosol] + H+ [cytosol] + Pi [cytosol]
   Genes: ABCB4 or ATP8B1 or ATP8B2 or ABCA1 or ATP10A
   Evidence: PMID 9070263, 11355874, 25947375 Closed in the default model.

3293. Transport of 1-Alkyl 2-Acteylglycerol 3-Phosphocholine, EC 3.6.3.44, 3.6.3.1
   2-acetyl-1-alkyl-sn-glycero-3-phosphocholine [cytosol] + ATP [cytosol] + H2O [cytosol] => 2-acetyl-1-alkyl-sn-glycero-3-phosphocholine [extracellular] + ADP [cytosol] + H+ [cytosol] + Pi [cytosol]
   Genes: ABCB4 or ATP8B1 or ATP8B2 or ABCA1 or ATP10A
   Evidence: PMID 9070263, 11355874, 25947375 Closed in the default model.

3294. Transport of Sphingomyeline
   SM pool [cytosol] => SM pool [extracellular] Closed in the default model.

3295. Extracellular Transport of Digalactosylceramidesulfate, Active Transport, EC 3.6.3.44
   ATP [cytosol] + digalactosylceramidesulfate [cytosol] + H2O [cytosol] => ADP [cytosol] + digalactosylceramidesulfate [extracellular] + H+ [cytosol] + Pi [cytosol]
   Genes: ABCB1 or ABCC1 Closed in the default model.

3296. Extracellular Transport of Sphingomyeline, Active Transport, EC 3.6.3.44
   ATP [cytosol] + H2O [cytosol] + SM pool [cytosol] => ADP [cytosol] + H+ [cytosol] + Pi [cytosol] + SM pool [extracellular]
   Genes: ABCB1 or ABCC1 Closed in the default model.

3297. Transport of 2-Hydroxy-Glutarate, Extracellular
   2-Hydroxy-Glutarate [cytosol] => 2-Hydroxy-Glutarate [extracellular]
   Evidence: PMID 16573641 Closed in the default model.

3298. Transport of Glutarate, Extracellular
   Glutarate [cytosol] => Glutarate [extracellular] Closed in the default model.

3299. Transport of 7Z, 10Z-Hexadecadienoic Acid into Cytosol
   7Z,10Z-Hexadecadienoic Acid [mitochondria] + H+ [inner mitochondria] => H+ [mitochondria] + 7Z,10Z-Hexadecadienoic Acid [cytosol]
   Genes: UCP1
   Evidence: PMID 20388489, 18628202, 11446442, 10428973 Closed in the default model.

3300. Transport of 7Z, 10Z-Hexadecadienoic Acid into Extracellular Space
   ATP [cytosol] + H2O [cytosol] + 7Z,10Z-Hexadecadienoic Acid [cytosol] => ADP [cytosol] + H+ [cytosol] + Pi [cytosol] + 7Z,10Z-Hexadecadienoic Acid [extracellular]
   Evidence: PMID 24653705, 9831619, 5555776, 23104810 Closed in the default model.

3301. Transport of 7, 10, 13-Hexadecatrienoic Acid into Cytosol
   (Z,Z,Z)-7,10,13-Hexadecatrienoic Acid [mitochondria] + H+ [inner mitochondria] => H+ [mitochondria] + (Z,Z,Z)-7,10,13-Hexadecatrienoic Acid [cytosol]
   Genes: UCP1
   Evidence: PMID 20388489, 18628202, 11446442, 10428973 Closed in the default model.

3302. Transport of 7, 10, 13-Hexadecatrienoic Acid into Extracellular Space
   ATP [cytosol] + H2O [cytosol] + (Z,Z,Z)-7,10,13-Hexadecatrienoic Acid [cytosol] => ADP [cytosol] + H+ [cytosol] + Pi [cytosol] + (Z,Z,Z)-7,10,13-Hexadecatrienoic Acid [extracellular]
   Evidence: PMID 24653705, 9831619, 5555776, 23104810 Closed in the default model.

3303. Transport of Trans-Delta-2-Heptadecanoic Acid, Mitochondrial
   Trans-Delta-2-Heptadecanoic Acid [mitochondria] + H+ [inner mitochondria] => H+ [mitochondria] + Trans-Delta-2-Heptadecanoic Acid [cytosol]
   Genes: UCP1
   Evidence: PMID 20388489, 18628202, 11446442, 10428973 Closed in the default model.

3304. Transport of Trans-Delta-2-Heptadecanoic Acid, Extracellular
   ATP [cytosol] + H2O [cytosol] + Trans-Delta-2-Heptadecanoic Acid [cytosol] => ADP [cytosol] + H+ [cytosol] + Pi [cytosol] + Trans-Delta-2-Heptadecanoic Acid [extracellular]
   Evidence: PMID 24653705, 9831619, 5555776, 23104810 Closed in the default model.

3305. Transport of Trans, Cis, Cis-2, 11, 14-Eicosatrienoic Acid
   ATP [cytosol] + H2O [cytosol] + Trans,Cis,Cis-2,11,14-Eicosatrienoic Acid [cytosol] => ADP [cytosol] + H+ [cytosol] + Pi [cytosol] + Trans,Cis,Cis-2,11,14-Eicosatrienoic Acid [extracellular] Closed in the default model.

3306. Transport of 5, 8, 11, 14, 17-Eicosapentenoic Acid, Mitochondrial
   5,8,11,14,17-Eicosapentenoic Acid [mitochondria] + H+ [inner mitochondria] => H+ [mitochondria] + 5,8,11,14,17-Eicosapentenoic Acid [cytosol]
   Genes: UCP1
   Evidence: PMID 20388489, 18628202, 11446442, 10428973 Closed in the default model.

3307. Transport of 5, 8, 11, 14, 17-Eicosapentenoic Acid, Extracellular Space
   ATP [cytosol] + H2O [cytosol] + 5,8,11,14,17-Eicosapentenoic Acid [cytosol] => ADP [cytosol] + H+ [cytosol] + Pi [cytosol] + 5,8,11,14,17-Eicosapentenoic Acid [extracellular]
   Evidence: PMID 24653705, 9831619, 5555776, 23104810 Closed in the default model.

3308. Transport of Androst-4-Ene-3, 17-Dione, Extracellular
   4-androstene-3,17-dione [cytosol] + ATP [cytosol] + H2O [cytosol] => ADP [cytosol] + H+ [cytosol] + Pi [cytosol] + 4-androstene-3,17-dione [extracellular]
   Genes: ABCB1
   Evidence: PMID 15290871

3309. Transport of 5Alpha-Androstane-3Alpha, 17Beta-Diol, Extracellular
   5alpha-androstane-3alpha,17beta-diol [cytosol] + ATP [cytosol] + H2O [cytosol] => ADP [cytosol] + H+ [cytosol] + Pi [cytosol] + 5alpha-androstane-3alpha,17beta-diol [extracellular]
   Genes: ABCB1
   Evidence: PMID 15290871

3310. Transport of 2-Hydroxyestradiol-17Beta, Extracellular
   2-hydroxyestradiol-17beta [cytosol] + ATP [cytosol] + H2O [cytosol] => ADP [cytosol] + H+ [cytosol] + Pi [cytosol] + 2-hydroxyestradiol-17beta [extracellular]
   Genes: ABCB1
   Evidence: PMID 15290871 Closed in the default model.

3311. Transport of 2-Methoxyestrone, Extracellular
   2-methoxyestrone [cytosol] + ATP [cytosol] + H2O [cytosol] => ADP [cytosol] + H+ [cytosol] + Pi [cytosol] + 2-methoxyestrone [extracellular]
   Genes: ABCB1
   Evidence: PMID 15290871 Closed in the default model.

3312. Transport of 2-Methoxyestradiol-17Beta, Extracellular
   2-methoxyestradiol-17beta [cytosol] + ATP [cytosol] + H2O [cytosol] => ADP [cytosol] + H+ [cytosol] + Pi [cytosol] + 2-methoxyestradiol-17beta [extracellular]
   Genes: ABCB1
   Evidence: PMID 15290871

3313. Transport of 21-Hydroxyallopregnanolone, Extracellular
   21-hydroxyallopregnanolone [cytosol] + ATP [cytosol] + H2O [cytosol] => ADP [cytosol] + H+ [cytosol] + Pi [cytosol] + 21-hydroxyallopregnanolone [extracellular]
   Genes: ABCB1
   Evidence: PMID 15290871

3314. Transport of 11-Deoxycortisol, Extracellular
   11-deoxycortisol [cytosol] + ATP [cytosol] + H2O [cytosol] => ADP [cytosol] + H+ [cytosol] + Pi [cytosol] + 11-deoxycortisol [extracellular]
   Genes: ABCB1
   Evidence: PMID 15290871

3315. Transport of 11-Deoxycorticosterone, Extracellular
   11-deoxycorticosterone [cytosol] + ATP [cytosol] + H2O [cytosol] => ADP [cytosol] + H+ [cytosol] + Pi [cytosol] + 11-deoxycorticosterone [extracellular]
   Genes: ABCB1
   Evidence: PMID 15290871

3316. Transport of Pregnenolone, Extracellular
   ATP [cytosol] + H2O [cytosol] + pregnenolone [cytosol] => ADP [cytosol] + H+ [cytosol] + Pi [cytosol] + pregnenolone [extracellular]
   Genes: ABCB1
   Evidence: PMID 15290871

3317. Transport of Allopregnanolone, Extracellular
   allopregnanolone [cytosol] + ATP [cytosol] + H2O [cytosol] => ADP [cytosol] + H+ [cytosol] + Pi [cytosol] + allopregnanolone [extracellular]
   Genes: ABCB1
   Evidence: PMID 15290871

3318. Transport of 17Alpha-Hydroxyprogesterone, Extracellular
   17alpha-hydroxyprogesterone [cytosol] + ATP [cytosol] + H2O [cytosol] => ADP [cytosol] + H+ [cytosol] + Pi [cytosol] + 17alpha-hydroxyprogesterone [extracellular]
   Genes: ABCB1
   Evidence: PMID 15290871

3319. Transport of 17Alpha-Hydroxypregnenolone, Extracellular
   17alpha-hydroxypregnenolone [cytosol] + ATP [cytosol] + H2O [cytosol] => ADP [cytosol] + H+ [cytosol] + Pi [cytosol] + 17alpha-hydroxypregnenolone [extracellular]
   Genes: ABCB1
   Evidence: PMID 15290871

3320. Transport of 5Alpha-Pregnane-3, 20-Dione, Extracellular
   5alpha-pregnane-3,20-dione [cytosol] + ATP [cytosol] + H2O [cytosol] => ADP [cytosol] + H+ [cytosol] + Pi [cytosol] + 5alpha-pregnane-3,20-dione [extracellular]
   Genes: ABCB1
   Evidence: PMID 15290871

3321. Transport of Pregnenolone Sulfate, Extracellular
   ATP [cytosol] + H2O [cytosol] + pregnenolone sulfate [cytosol] => ADP [cytosol] + H+ [cytosol] + Pi [cytosol] + pregnenolone sulfate [extracellular]
   Genes: ABCB1
   Evidence: PMID 15290871

3322. Transport of 17Alpha-Hydroxypregnenolone Sulfate, Extracellular
   17alpha-hydroxypregnenolone sulfate [cytosol] + ATP [cytosol] + H2O [cytosol] => ADP [cytosol] + H+ [cytosol] + Pi [cytosol] + 17alpha-hydroxypregnenolone sulfate [extracellular]
   Genes: ABCB1
   Evidence: PMID 15290871

3323. Transport (ATP-Dependent) into Extracellular Space, EC 3.6.3.44
   4-hydroxy-2-nonenal [cytosol] + ATP [cytosol] + H2O [cytosol] => ADP [cytosol] + H+ [cytosol] + Pi [cytosol] + 4-hydroxy-2-nonenal [extracellular]
   Genes: ABCC1
   Evidence: PMID 17121932

3324. Transport by Glut-5 Transporter into Extracellular Space
   D-glucarate [extracellular] => D-glucarate [cytosol]
   Genes: SLC2A5
   Evidence: PMID 23084044
   Rhea 28477, 28474 Closed in the default model.

3325. 2-Hydroxyphenylacetate Proton Symport, Cytosol, EC 3.6.3.44
   2-hydroxyphenylacetate [cytosol] + H+ [cytosol] <=> H+ [extracellular] + 2-hydroxyphenylacetate [extracellular]
   Genes: SLC16A1
   Evidence: PMID 15686408

3326. N (8)-Acetylspermidinium Transport, Cytosol
   N8-acetylspermidine [cytosol] <=> N8-acetylspermidine [extracellular]
   Genes: SLC22A1
   Evidence: PMID 23851697

3327. Facilitated Diffusion Through Uniport Oct2 into Extracellular Space
   N-methylsalsolinol [cytosol] => N-methylsalsolinol [extracellular]
   Genes: SLC22A2
   Evidence: PMID 17460754 Closed in the default model.

3328. Transport by Pmat Transporter into Extracellular Space, EC 3.6.3.44
   H+ [cytosol] + N-methylsalsolinol [cytosol] <=> H+ [extracellular] + N-methylsalsolinol [extracellular]
   Genes: SLC29A4
   Evidence: PMID 26376205

3329. Facilitated Diffusion Through Uniport Oct2 into Extracellular Space, EC 3.6.3.44
   salsolinol [cytosol] <=> salsolinol [extracellular]
   Genes: SLC22A2
   Evidence: PMID 17460754

3330. Transport by Monocarboxylate Transporter-2 into Extracellular Space
   H+ [extracellular] + 2-oxobutyrate [extracellular] <=> 2-oxobutyrate [cytosol] + H+ [cytosol]
   Genes: SLC16A7
   Evidence: PMID 9786900, 17502341

3331. MAR05348
   2-oxobutyrate [cytosol] + H+ [cytosol] => 2-oxobutyrate [mitochondria] + H+ [mitochondria]
   Genes: SLC16A8 or SLC16A6 or SLC16A7 or SLC16A3 or SLC16A1 or SLC16A4 or SLC16A5
   Evidence: PMID 12107270, 12739169, 12829793, 17245649, 18375207, 8476015, 8557697, 9786900
   MetaNetX MNXR94813 Closed in the default model.

3332. MAR05349
   2-oxobutyrate [mitochondria] + H+ [inner mitochondria] => 2-oxobutyrate [cytosol] + H+ [mitochondria]
   Genes: SLC16A8 or SLC16A6 or SLC16A7 or SLC16A3 or SLC16A1 or SLC16A4 or SLC16A5
   Evidence: PMID 17603022, 6240978, 7876265
   MetaNetX MNXR105472 Closed in the default model.

3333. Transport by ABCg2 into Extracellular Space, EC 3.6.3.44
   ATP [cytosol] + H2O [cytosol] + protoporphyrin [cytosol] => ADP [cytosol] + H+ [cytosol] + Pi [cytosol] + protoporphyrin [extracellular]
   Genes: ABCG2
   Evidence: PMID 20705604

3334. Tyraminium Proton Symport, Cytosol, EC 3.6.3.44
   H+ [cytosol] + tyramine [cytosol] => H+ [extracellular] + tyramine [extracellular]
   Genes: SLC29A4
   Evidence: PMID 16099839 Closed in the default model.

3335. Tyraminium Transport, Cytosol, EC 3.6.3.44
   tyramine [cytosol] <=> tyramine [extracellular]
   Genes: SLC22A2 or SLC22A3 or SLC22A1
   Evidence: PMID 16722235

3336. Tryptaminium Transport, Cytosol
   H+ [cytosol] + tryptamine [cytosol] <=> H+ [extracellular] + tryptamine [extracellular]
   Genes: SLC29A4
   Evidence: PMID 16099839, 22396231

3337. Transport in via Sodium Symport into Extracellular Space
   Na+ [extracellular] + selenomethionine [extracellular] => Na+ [cytosol] + selenomethionine [cytosol]
   Genes: (CLTRN and SLC6A19) or (ACE2 and SLC6A19) or SLC38A1 or SLC38A2 or SLC22A5 or SLC6A14
   Evidence: PMID 2723818 Closed in the default model.

3338. Assumed Passive Diffusion into Extracellular Space
   selenomethionine [extracellular] <=> selenomethionine [cytosol]

3339. Transport (ATP-Dependent) into Extracellular Space
   5(S)-HEPE [cytosol] + ATP [cytosol] + H2O [cytosol] => ADP [cytosol] + H+ [cytosol] + Pi [cytosol] + 5(S)-HEPE [extracellular]
   Genes: ABCC1 or ABCC4
   Evidence: PMID 18353444, 23945567

3340. Transport (ATP-Dependent) into Extracellular Space, EC 3.6.3.44
   5,15-DiHETE [cytosol] + ATP [cytosol] + H2O [cytosol] => ADP [cytosol] + H+ [cytosol] + Pi [cytosol] + 5,15-DiHETE [extracellular]
   Genes: ABCC1 or ABCC4
   Evidence: PMID 18353444, 23945567

3341. Transport (ATP-Dependent) into Extracellular Space
   15-deoxy-prostaglandin J2 [cytosol] + ATP [cytosol] + H2O [cytosol] => ADP [cytosol] + H+ [cytosol] + Pi [cytosol] + 15-deoxy-prostaglandin J2 [extracellular]
   Genes: ABCC1 or ABCC4
   Evidence: PMID 12835412, 18353444

3342. Transport (ATP-Dependent) into Extracellular Space, EC 3.6.3.44
   11-dehydro-thromboxane B2 [cytosol] + ATP [cytosol] + H2O [cytosol] => ADP [cytosol] + H+ [cytosol] + Pi [cytosol] + 11-dehydro-thromboxane B2 [extracellular]
   Genes: ABCC1 or ABCC4
   Evidence: PMID 12835412, 18353444

3343. Transport by Ent1/Ent2 into Extracellular Space
   quinonoid dihydrobiopterin [extracellular] <=> quinonoid dihydrobiopterin [cytosol]
   Genes: SLC29A1 or SLC29A2
   Evidence: PMID 20956085

3344. Export Mediated by ATP Binding Cassette (ABC) Transporters, EC 3.6.3.44
   ATP [cytosol] + H2O [cytosol] + sphingosine-1-phosphate [cytosol] => ADP [cytosol] + H+ [cytosol] + Pi [cytosol] + sphingosine-1-phosphate [extracellular]
   Genes: ABCC1 or ABCA1

3345. Facilitated Diffusion Through Uniport Octs Transporters into Extracellular Space
   1,3-diaminopropane [cytosol] <=> 1,3-diaminopropane [extracellular]
   Genes: SLC22A2 or SLC22A3 or SLC22A1
   Evidence: PMID 23458604, 21128598

3346. (3, 4-Dihydroxyphenyl)Acetate (Dopac) Transport, Cytosol
   3,4-dihydroxyphenylacetate [cytosol] <=> 3,4-dihydroxyphenylacetate [extracellular]
   Genes: SLC22A8 or SLC22A6
   Evidence: PMID 14737013

3347. 3, 4-Dihydroxymandelate Transport, Cytosol
   3,4-dihydroxymandelate [cytosol] <=> 3,4-dihydroxymandelate [extracellular]
   Genes: SLC22A8 or SLC22A6
   Evidence: PMID 14737013

3348. 5-Methoxytryptophol Transport, Cytosol
   5-methoxytryptophol [cytosol] <=> 5-methoxytryptophol [extracellular]
   Genes: SLC22A8 or SLC22A6
   Evidence: PMID 14737013

3349. Transport of Isobutyrylglycine into Cytosol
   isobutyrylglycine [mitochondria] => isobutyrylglycine [cytosol]
   Evidence: PMID 20836999 Closed in the default model.

3350. Transport of Isobutyrylglycine into Extracellular Space, EC 3.1.2.2
   isobutyrylglycine [cytosol] => isobutyrylglycine [extracellular]
   Evidence: PMID 20836999 Closed in the default model.

3351. Transport of N-Acetyl-L-Cysteine into Cytosol
   N-acetyl-L-cysteine [mitochondria] <=> N-acetyl-L-cysteine [cytosol]

3352. Transport of N-Acetyl-L-Cysteine into Extracellular Space
   N-acetyl-L-cysteine [cytosol] <=> N-acetyl-L-cysteine [extracellular]

3353. Transport of Trans-4-Coumarate, Mitochondrial
   4-coumarate [mitochondria] <=> 4-coumarate [cytosol]

3354. Transport of 4-Hydroxybenzoate, Extracellular Space
   4-hydroxybenzoate [cytosol] => 4-hydroxybenzoate [extracellular]

3355. Transport of Succinic Semialdehyde, Mitochondrial
   succinate semialdehyde [mitochondria] => succinate semialdehyde [cytosol] Closed in the default model.

3356. Transport of Succinic Semialdehyde, Extracellular Space, EC 3.1.2.2
   succinate semialdehyde [cytosol] => succinate semialdehyde [extracellular] Closed in the default model.

3357. Transport of 15(R)-HEPE, Endoplasmatic Reticulum, Active Transport
   15(R)-HEPE [endoplasmic reticulum] + ATP [endoplasmic reticulum] + H2O [endoplasmic reticulum] => 15(R)-HEPE [cytosol] + ADP [endoplasmic reticulum] + H+ [endoplasmic reticulum] + Pi [endoplasmic reticulum]
   Evidence: PMID 24653705, 9831619, 5555776, 23104810 Closed in the default model.

3358. Transport of 15(R)-HEPE, Extracellular Space, Active Transport, EC 3.1.2.2
   15(R)-HEPE [cytosol] + ATP [cytosol] + H2O [cytosol] => ADP [cytosol] + H+ [cytosol] + Pi [cytosol] + 15(R)-HEPE [extracellular]
   Evidence: PMID 24653705, 9831619, 5555776, 23104810

3359. Transport of Succinic Semialdehyde, Mitochondrial
   ecgonine-methyl ester [endoplasmic reticulum] => ecgonine-methyl ester [cytosol] Closed in the default model.

3360. Transport of Succinic Semialdehyde, Extracellular Space
   ecgonine-methyl ester [cytosol] <=> ecgonine-methyl ester [extracellular]

3361. Transport of 12 Hydroxy Arachidonic Acid, Endoplasmatic Reticulum, Active Transport
   12-hydroxy-arachidonate [endoplasmic reticulum] + ATP [endoplasmic reticulum] + H2O [endoplasmic reticulum] => ADP [endoplasmic reticulum] + H+ [endoplasmic reticulum] + Pi [endoplasmic reticulum] + 12-hydroxy-arachidonate [cytosol]
   Evidence: PMID 9831619, 5555776, 23104810

3362. Transport of 12 Hydroxy Arachidonic Acid, Extracellular Space, Active Transport
   ATP [cytosol] + H2O [cytosol] + 12-hydroxy-arachidonate [cytosol] => ADP [cytosol] + H+ [cytosol] + Pi [cytosol] + 12-hydroxy-arachidonate [extracellular]
   Evidence: PMID 9831619, 5555776, 23104810

3363. Transport of 18 Hydroxy Arachidonic Acid, Endoplasmatic Reticulum, Active Transport
   18-hydroxy-arachidonate [endoplasmic reticulum] + ATP [endoplasmic reticulum] + H2O [endoplasmic reticulum] => ADP [endoplasmic reticulum] + H+ [endoplasmic reticulum] + Pi [endoplasmic reticulum] + 18-hydroxy-arachidonate [cytosol]
   Evidence: PMID 9831619, 5555776, 23104810

3364. Transport of 18 Hydroxy Arachidonic Acid, Extracellular Space, Active Transport
   ATP [cytosol] + H2O [cytosol] + 18-hydroxy-arachidonate [cytosol] => ADP [cytosol] + H+ [cytosol] + Pi [cytosol] + 18-hydroxy-arachidonate [extracellular]
   Evidence: PMID 9831619, 5555776, 23104810

3365. Transport of Squalene, Endoplasmatic Reticulum, within Chylomicron
   squalene [endoplasmic reticulum] => squalene [cytosol]
   Evidence: PMID 10998465
   MetaNetX MNXR104530 Closed in the default model.

3366. Transport of Squalene, Extracellular Space, within Chylomicron
   squalene [cytosol] => squalene [extracellular]
   Evidence: PMID 10998465

3367. Transport of 5-Guanidino-2-Oxopentanoic Acid, Peroxisomal
   5-guanidino-2-oxopentanoate [peroxisome] <=> 5-guanidino-2-oxopentanoate [cytosol]

3368. Transport of 5-Guanidino-2-Oxopentanoic Acid, Extracellular
   5-guanidino-2-oxopentanoate [cytosol] <=> 5-guanidino-2-oxopentanoate [extracellular]

3369. Transport of 3Beta-Hydroxyandrost-5-En-17-One
   ATP [cytosol] + dehydroepiandrosterone [cytosol] + H2O [cytosol] => ADP [cytosol] + H+ [cytosol] + Pi [cytosol] + dehydroepiandrosterone [extracellular]
   Evidence: PMID 15448171

3370. Transport of 16Alpha-Hydroxydehydroepiandrosterone, Endoplasmatic Reticulum
   16alpha-hydroxydehydroepiandrosterone [endoplasmic reticulum] + ATP [cytosol] + H2O [cytosol] => ADP [cytosol] + H+ [cytosol] + Pi [cytosol] + 16alpha-hydroxydehydroepiandrosterone [cytosol]
   Evidence: PMID 15290871 Closed in the default model.

3371. Transport of 16Alpha-Hydroxydehydroepiandrosterone, Extracellular
   ATP [cytosol] + H2O [cytosol] + 16alpha-hydroxydehydroepiandrosterone [cytosol] => ADP [cytosol] + H+ [cytosol] + Pi [cytosol] + 16alpha-hydroxydehydroepiandrosterone [extracellular]
   Genes: ABCB1
   Evidence: PMID 15290871 Closed in the default model.

3372. Transport of 5Alpha-Androstane-3, 17-Dione, Endoplasmatic Reticulum
   5alpha-androstane-3,17-dione [endoplasmic reticulum] + ATP [cytosol] + H2O [cytosol] => 5alpha-androstane-3,17-dione [cytosol] + ADP [cytosol] + H+ [cytosol] + Pi [cytosol]
   Evidence: PMID 15290871

3373. Transport of 5Alpha-Androstane-3, 17-Dione, Extracellular
   5alpha-androstane-3,17-dione [cytosol] + ATP [cytosol] + H2O [cytosol] => ADP [cytosol] + H+ [cytosol] + Pi [cytosol] + 5alpha-androstane-3,17-dione [extracellular]
   Genes: ABCB1
   Evidence: PMID 15290871

3374. Transport of Estrone, Extracellular
   ATP [cytosol] + estrone [cytosol] + H2O [cytosol] => ADP [cytosol] + H+ [cytosol] + Pi [cytosol] + estrone [extracellular]
   Evidence: PMID 15290871, 11105986

3375. Transport of 2-Hydroxyestrone, Extracellular
   2-hydroxyestrone [cytosol] + ATP [cytosol] + H2O [cytosol] => ADP [cytosol] + H+ [cytosol] + Pi [cytosol] + 2-hydroxyestrone [extracellular]
   Evidence: PMID 15290871, 11105986

3376. Transport of Cholesterol-Ester-Palm, Endoplasmatic Reticulum, within Lipoproteins
   cholesterol-ester-palm [endoplasmic reticulum] => cholesterol-ester-palm [cytosol]
   Evidence: PMID 10998465 Closed in the default model.

3377. Transport of Cholesterol-Ester-Palm, Extracellular Space, within Lipoproteins
   cholesterol-ester-palm [cytosol] => cholesterol-ester-palm [extracellular]
   Evidence: PMID 10998465 Closed in the default model.

3378. Transport of (24S)-24-Hydroxycholesterol, Endoplasmatic Reticulum, within Lipoproteins
   24-hydroxycholesterol [endoplasmic reticulum] => 24-hydroxycholesterol [cytosol]
   Evidence: PMID 10998465 Closed in the default model.

3379. Transport of (24S)-24-Hydroxycholesterol, Extracellular Space, within Lipoproteins
   24-hydroxycholesterol [cytosol] => 24-hydroxycholesterol [extracellular]
   Evidence: PMID 10998465

3380. Transport of 25-Hydroxycholesterol, Endoplasmatic Reticulum, within Lipoproteins
   25-hydroxycholesterol [endoplasmic reticulum] => 25-hydroxycholesterol [cytosol]
   Evidence: PMID 10998465

3381. Transport of 25-Hydroxycholesterol, Extracellular Space, within Lipoproteins
   25-hydroxycholesterol [cytosol] => 25-hydroxycholesterol [extracellular]
   Evidence: PMID 10998465

3382. Transport of Desmosterol, Endoplasmatic Reticulum, within Lipoproteins
   desmosterol [endoplasmic reticulum] => desmosterol [cytosol]
   Evidence: PMID 10998465 Closed in the default model.

3383. Transport of Desmosterol, Extracellular Space, within Lipoproteins
   desmosterol [cytosol] => desmosterol [extracellular]
   Evidence: PMID 10998465

3384. Transport of 3-Iodo-L-Tyrosine
   3-iodo-L-tyrosine [cytosol] + Na+ [extracellular] <=> Na+ [cytosol] + 3-iodo-L-tyrosine [extracellular]

3385. Transport of 3, 5-Diiodo-L-Tyrosine
   3,5-diiodo-L-tyrosine [cytosol] + Na+ [extracellular] <=> Na+ [cytosol] + 3,5-diiodo-L-tyrosine [extracellular]

3386. Transport of 13-Cis-Retinoate
   13-cis-retinoate [cytosol] <=> 13-cis-retinoate [extracellular]

3387. Transport of 9-Cis-Retinoate
   9-cis-retinoate [cytosol] <=> 9-cis-retinoate [extracellular]

3388. 2, 5-Dihydroxybenzoate Diffusion, Cytosol
   2,5-dihydroxybenzoate [cytosol] <=> 2,5-dihydroxybenzoate [extracellular]

3389. Formyl-N-Acetyl-5-Methoxykynurenamine Diffusion, Cytosol
   formyl-N-acetyl-5-methoxykynurenamine [cytosol] <=> formyl-N-acetyl-5-methoxykynurenamine [extracellular]

Subsystem: Transport reactions